A KEGG organism pathway
Organism: Rahnella aceris ZF458 (Prokaryotes > Bacteria > Enterobacteria > Rahnella)
The steps and any description are KEGG's general ones. This genome's genes are matched to them by orthology.

Reactions:
  N-Acylsphingosine => Glucosylceramide. UDP-glucose + N-Acylsphingosine <=> UDP + Glucosylceramide (R01497, EC 2.4.1.80). Catalysed by ceramide glucosyltransferase: JHW33_05150.
  Digalactosylceramide => Galactosylceramide. Digalactosylceramide + H2O <=> Galactosylceramide + D-Galactose (R04019, EC 3.2.1.22). Catalysed by alpha-galactosidase: JHW33_16720.
  Lactosylceramide => Glucosylceramide. Lactosylceramide + H2O <=> Glucosylceramide + D-Galactose (R03355, EC 3.2.1.23). Catalysed by beta-galactosidase: JHW33_11825.
  alpha-D-Galactosyl-(1->4)-beta-D-galactosyl-(1->4)-beta-D-glucosyl-(1<->1)-ceramide => Lactosylceramide. alpha-D-Galactosyl-(1->4)-beta-D-galactosyl-(1->4)-beta-D-glucosyl-(1<->1)-ceramide + H2O <=> D-Galactose + Lactosylceramide (R03618, EC 3.2.1.22). Catalysed by alpha-galactosidase: JHW33_16720.

The pathway described above: Sphingolipid metabolism - Rahnella aceris ZF458
KEGG pathway race00600
Class: Metabolism > Lipid metabolism
